One subsystem of KBase model GCF_000195735.1, a genome-scale metabolic model of Rickettsia prowazekii str. Madrid E: 4 reactions and 2 genes.
The model file names no subsystems; reactions are grouped by the subsystem or pathway that their identifiers have in BiGG, VMH, KEGG or MetaCyc, so a group may be only a fragment of its pathway.

reaction | equation | compartment | EC | gene rule | PMID
5,10-methylenetetrahydrofolate:NADP+ oxidoreductase | NADP + 5-10-Methylenetetrahydrofolate <-> NADPH + 5-10-Methenyltetrahydrofolate | cytosol | 1.5.1.5 | RP515 | -
5,10-Methenyltetrahydrofolate 5-hydrolase(decyclizing) | H2O + 5-10-Methenyltetrahydrofolate <-> H+ + 10-Formyltetrahydrofolate | cytosol | 3.5.4.9 | RP515 | -
5-Formyltetrahydrofolate cyclo-ligase (ADP-forming) | ATP + 5-Formyltetrahydrofolate -> ADP + Phosphate + 5-10-Methenyltetrahydrofolate | cytosol | 6.3.3.2 | RP461 | -
5,6,7,8-Tetrahydrofolate:NADP+ oxidoreductase | NADPH + H+ + Dihydrofolate -> NADP + Tetrahydrofolate | cytosol | 1.5.1.3 | - | -

Genes: RP515, RP461

Subsystem: One carbon pool by folate